One subsystem of SRR9222445.asm1 (Gibbons-Lab/2021_microbiome_course_data), a genome-scale metabolic model of an organism or community that the file does not name: 223 reactions and 190 genes (part 2 of 2).
The model file names no subsystems; reactions are grouped by the subsystem or pathway that their identifiers have in BiGG, VMH, KEGG or MetaCyc, so a group may be only a fragment of its pathway.

reaction | equation | compartment | EC | gene rule | PMID
MALTHPabc | ATP [cytosol] + H2O [cytosol] + Maltoheptaose [extracellular space] -> ADP [cytosol] + H+ [cytosol] + Maltoheptaose [cytosol] + Phosphate [cytosol] | several | - | k141_1014_33 and k141_1020_72 and k141_1084_57 | -
Maltohexaose transport via ABC system | ATP [cytosol] + H2O [cytosol] + Maltohexaose [extracellular space] -> ADP [cytosol] + H+ [cytosol] + Maltohexaose [cytosol] + Phosphate [cytosol] | several | - | k141_1084_57 and k141_1084_58 | -
Maltotriose transport via ABC system | ATP [cytosol] + H2O [cytosol] + Maltotriose [extracellular space] -> ADP [cytosol] + H+ [cytosol] + Maltotriose [cytosol] + Phosphate [cytosol] | several | 3.6.3 | k141_1084_57 and k141_1084_58 | -
Maltose transport via ABC system | ATP [cytosol] + H2O [cytosol] + Maltose [extracellular space] -> ADP [cytosol] + H+ [cytosol] + Maltose [cytosol] + Phosphate [cytosol] | several | 3.6.3.19 | k141_1084_57 or k141_1084_58 or (k141_1084_58 and k141_1084_59) or (k141_1014_33 and k141_1020_72 and k141_1084_57) | -
Maltose transport via PEP:Pyr PTS | Maltose [extracellular space] + Phosphoenolpyruvate [cytosol] -> Maltose 6'-phosphate [cytosol] + Pyruvate [cytosol] | several | - | k141_224_102 or (k141_224_102 and k141_359_282) or (k141_224_103 and k141_830_61) | -
L malate reversible transport via proton symport | H+ [extracellular space] + L-Malate [extracellular space] -> H+ [cytosol] + L-Malate [cytosol] | several | - | k141_1014_146 or k141_1098_125 or k141_805_46 | -
Namalate symporter | L-Malate [extracellular space] + Sodium [extracellular space] -> L-Malate [cytosol] + Sodium [cytosol] | several | - | k141_1020_46 or k141_805_46 | -
Na+/malate symporter | L-Malate [extracellular space] + Sodium [extracellular space] -> L-Malate [periplasm] + Sodium [periplasm] | several | - | k141_805_46 | -
Mannobiose transport via ABC transporter | ATP [cytosol] + H2O [cytosol] + Mannobiose (beta-1,4) [extracellular space] -> ADP [cytosol] + H+ [cytosol] + Mannobiose (beta-1,4) [cytosol] + Phosphate [cytosol] | several | - | k141_776_304 and k141_830_110 | -
Mannotriose transport via ABC transporter | ATP [cytosol] + H2O [cytosol] + Mannotriose (beta-1,4) [extracellular space] -> ADP [cytosol] + H+ [cytosol] + Mannotriose (beta-1,4) [cytosol] + Phosphate [cytosol] | several | - | k141_776_304 and k141_830_110 | -
D-mannose transport via PEP:Pyr PTS | D-Mannose [extracellular space] + Phosphoenolpyruvate [cytosol] -> D-Mannose 6-phosphate [cytosol] + Pyruvate [cytosol] | several | - | k141_1084_88 or k141_224_102 or k141_805_192 or k141_805_193 or k141_805_194 or k141_805_195 or (k141_224_102 and k141_359_282) or (k141_224_102 and k141_805_193) or (k141_224_102 and k141_805_194) or (k141_805_193 and k141_805_194) | -
D-methionine transport via ABC system | ATP [cytosol] + H2O [cytosol] + D-Methionine [extracellular space] -> ADP [cytosol] + H+ [cytosol] + D-Methionine [cytosol] + Phosphate [cytosol] | several | - | k141_830_154 or (k141_359_314 and k141_359_315) or (k141_359_315 and k141_776_73) or (k141_359_314 and k141_359_315 and k141_776_147) or (k141_359_314 and k141_359_315 and k141_830_23) or (k141_359_313 and k141_359_314 and k141_359_315 and k141_830_23) | -
L-Methionine S-oxide transport via ABC system | ATP [cytosol] + H2O [cytosol] + L-Methionine Sulfoxide [extracellular space] -> ADP [cytosol] + H+ [cytosol] + L-Methionine Sulfoxide [cytosol] + Phosphate [cytosol] | several | - | k141_776_73 or k141_830_23 | -
L-Methionine R-oxide transport via ABC system | ATP [cytosol] + H2O [cytosol] + L-methionine-R-sulfoxide [extracellular space] -> ADP [cytosol] + H+ [cytosol] + L-methionine-R-sulfoxide [cytosol] + Phosphate [cytosol] | several | - | k141_776_73 or k141_830_23 | -
L methionine R oxide transport via ABC system | ATP [cytosol] + H2O [cytosol] + L methionine R oxide [extracellular space] -> ADP [cytosol] + H+ [cytosol] + L methionine R oxide [cytosol] + Phosphate [cytosol] | several | - | k141_830_154 or (k141_359_314 and k141_359_315 and k141_776_147) | -
L methionine S oxide transport via ABC system | ATP [cytosol] + H2O [cytosol] + L Methionine S oxide [extracellular space] -> ADP [cytosol] + H+ [cytosol] + L Methionine S oxide [cytosol] + Phosphate [cytosol] | several | - | k141_830_154 or (k141_359_314 and k141_359_315 and k141_776_147) | -
L-methionine transport via ABC system | ATP [cytosol] + H2O [cytosol] + L-Methionine [extracellular space] -> ADP [cytosol] + H+ [cytosol] + L-Methionine [cytosol] + Phosphate [cytosol] | several | - | k141_1098_341 or k141_1166_41 or k141_359_314 or k141_359_315 or k141_622_86 or k141_830_154 or (k141_359_313 and k141_359_314) or (k141_359_314 and k141_359_315) or (k141_359_314 and k141_776_147) or (k141_359_314 and k141_830_23) or (k141_359_315 and k141_776_73) or (k141_359_315 and k141_830_23) or (k141_359_314 and k141_359_315 and k141_776_147) or (k141_359_314 and k141_359_315 and k141_776_73) or (k141_359_314 and k141_359_315 and k141_830_23) | -
Na+/fumarate symporter | Fumarate [extracellular space] + Sodium [extracellular space] -> Fumarate [cytosol] + Sodium [cytosol] | several | - | k141_1020_46 | -
Mannitol transport via PEP:Pyr PTS | D-Mannitol [extracellular space] + Phosphoenolpyruvate [cytosol] -> D-Mannitol 1-phosphate [cytosol] + Pyruvate [cytosol] | several | - | k141_1084_88 or k141_224_102 | -
Methanesulfonate transport via ABC system | ATP [cytosol] + H2O [cytosol] + Methanesulfonate [extracellular space] -> ADP [cytosol] + H+ [cytosol] + Methanesulfonate [cytosol] + Phosphate [cytosol] | several | - | k141_1084_152 | -
NADH: quinone oxidoreductas, NQR-type | 4 H+ [cytosol] + Sodium [cytosol] + Nicotinamide adenine dinucleotide - reduced [cytosol] + Ubiquinone-8 [cytosol] -> 3 H+ [periplasm] + Sodium [periplasm] + Nicotinamide adenine dinucleotide [cytosol] + Ubiquinol-8 [cytosol] | several | - | k141_960_65 and k141_960_66 and k141_960_67 and k141_960_68 and k141_960_69 and k141_960_70 | -
Sodium proton antiporter (H:NA is 2) | 2 H+ [extracellular space] + Sodium [cytosol] -> 2 H+ [cytosol] + Sodium [extracellular space] | several | - | k141_1139_14 or k141_224_26 or (k141_1139_14 and k141_776_105) | -
Nitrate transport in via proton symport | H+ [extracellular space] + Nitrate [extracellular space] -> H+ [cytosol] + Nitrate [cytosol] | several | - | k141_622_112 | -
Octadecanoate transport via proton symport | H+ [periplasm] + Octadecanoate (n-C18:0) [periplasm] -> H+ [cytosol] + Octadecanoate (n-C18:0) [cytosol] | several | - | k141_224_83 | -
Octadecenoate transport via proton symport | H+ [periplasm] + Octadecenoate (n-C18:1) [periplasm] -> H+ [cytosol] + Octadecenoate (n-C18:1) [cytosol] | several | - | k141_224_83 | -
OXAt_1 | Oxalate [extracellular space] <-> Oxalate [cytosol] | several | - | - | -
L phenylalanine reversible transport via proton symport | H+ [extracellular space] + L-Phenylalanine [extracellular space] -> H+ [cytosol] + L-Phenylalanine [cytosol] | several | - | k141_1098_225 or k141_776_418 or k141_776_436 | -
PIMEtr | Pimelate [extracellular space] -> Pimelate [cytosol] | several | - | - | -
Phosphate transport via ABC system | ATP [cytosol] + H2O [cytosol] + Phosphate [extracellular space] -> ADP [cytosol] + H+ [cytosol] + 2 Phosphate [cytosol] | several | 3.6.3.27 | k141_830_158 or k141_830_159 or k141_830_160 or k141_830_34 or (k141_830_158 and k141_830_159) or (k141_830_158 and k141_830_160) or (k141_830_158 and k141_830_159 and k141_830_160) | -
Phosphate transport in/out via three Na+ symporter | 3 Sodium [extracellular space] + Phosphate [extracellular space] -> 3 Sodium [cytosol] + Phosphate [cytosol] | several | - | k141_1084_83 or k141_220_6 | -
Diphosphate transport in via ABC system | ATP [cytosol] + H2O [cytosol] + Diphosphate [extracellular space] -> ADP [cytosol] + H+ [cytosol] + Phosphate [cytosol] + Diphosphate [cytosol] | several | - | k141_830_158 | -
Diphosphate transporter, | H+ [extracellular space] + Diphosphate [extracellular space] -> H+ [cytosol] + Diphosphate [cytosol] | several | - | k141_830_34 | -
Tripeptide Opp3 transport | ATP [cytosol] + H2O [cytosol] + Proline-histidine-glutamine tripeptide [extracellular space] -> ADP [cytosol] + H+ [cytosol] + Phosphate [cytosol] + Proline-histidine-glutamine tripeptide [cytosol] | several | - | k141_776_294 and k141_776_295 and k141_776_296 and k141_776_297 and k141_776_299 | -
L-proline transport via ABC system | ATP [cytosol] + H2O [cytosol] + L-Proline [extracellular space] -> ADP [cytosol] + H+ [cytosol] + Phosphate [cytosol] + L-Proline [cytosol] | several | - | k141_1098_14 or k141_1098_341 or k141_1166_41 or k141_359_315 or k141_622_86 or k141_830_154 or (k141_1166_17 and k141_1166_18) | -
Putrescine transport via ABC system | ATP [cytosol] + H2O [cytosol] + Putrescine [extracellular space] -> ADP [cytosol] + H+ [cytosol] + Phosphate [cytosol] + Putrescine [cytosol] | several | 3.6.3.31 | k141_1014_31 or k141_1020_93 or (k141_1014_31 and k141_1014_32 and k141_1014_33) or (k141_1014_31 and k141_1014_33 and k141_1014_34) or (k141_1014_31 and k141_1014_32 and k141_1014_33 and k141_1014_34) | -
Agmatine/putrescine antiporter (periplasm) | Agmatine [periplasm] + Putrescine [cytosol] <-> Agmatine [cytosol] + Putrescine [periplasm] | several | - | k141_776_418 | -
Raffinose transport in via proton symport | H+ [extracellular space] + Raffinose [extracellular space] -> H+ [cytosol] + Raffinose [cytosol] | several | - | - | -
L-Rhamnose transport (transport mechanism unknown - evidence from biolog data) | L-Rhamnose [extracellular space] <-> L-Rhamnose [cytosol] | several | - | - | -
L-rhamnose transport (ATP-dependent) | ATP [cytosol] + H2O [cytosol] + L-Rhamnose [extracellular space] -> ADP [cytosol] + H+ [cytosol] + Phosphate [cytosol] + L-Rhamnose [cytosol] | several | - | k141_10_14 and k141_776_294 and k141_776_296 and k141_830_206 | -
Salicin transport via PEP:Pyr PTS | Phosphoenolpyruvate [cytosol] + Salicin [extracellular space] -> Pyruvate [cytosol] + Salicin 6-phosphate [cytosol] | several | - | k141_224_102 or (k141_224_102 and k141_805_26) | -
Tripeptide transport | ATP [cytosol] + H2O [cytosol] + Serine-glutamine-glycine tripeptide [extracellular space] -> ADP [cytosol] + H+ [cytosol] + Phosphate [cytosol] + Serine-glutamine-glycine tripeptide [cytosol] | several | - | k141_776_508 or (k141_776_294 and k141_776_295 and k141_776_296 and k141_776_297 and k141_776_299) | -
L-serine transport via ABC system (periplasm) | ATP [cytosol] + H2O [cytosol] + L-Serine [periplasm] -> ADP [cytosol] + H+ [cytosol] + Phosphate [cytosol] + L-Serine [cytosol] | several | - | k141_1084_91 and k141_960_16 | -
L serine reversible transport via proton symport | H+ [extracellular space] + L-Serine [extracellular space] -> H+ [cytosol] + L-Serine [cytosol] | several | - | k141_1098_225 or k141_622_78 or k141_776_418 or k141_776_436 | -
Siderophore Mediated Iron Acquisition: Staphyloferrin A transport via ABC | ATP [cytosol] + H2O [cytosol] + Iron bound extracellular staphyloferrin B [extracellular space] -> ADP [cytosol] + Fe2+ [cytosol] + H+ [cytosol] + Phosphate [cytosol] + Staphyloferrin B [cytosol] | several | - | k141_1098_103 and k141_830_93 and k141_830_96 | -
STFRNBt | Staphyloferrin B [cytosol] -> Staphyloferrin B [extracellular space] | several | - | - | -
Siderophore Mediated Iron Acquisition: Staphyloferrin B transport via ABC | ATP [cytosol] + H2O [cytosol] + Iron bound extracellular staphyloferrin A [extracellular space] -> ADP [cytosol] + Fe2+ [cytosol] + H+ [cytosol] + Phosphate [cytosol] + Staphyloferrin A [cytosol] | several | - | k141_1098_103 and k141_776_254 and k141_830_93 | -
Siderophore Mediated Iron Acquisition: Staphyloferrin A export | ATP [cytosol] + H2O [cytosol] + Staphyloferrin A [cytosol] -> ADP [cytosol] + H+ [cytosol] + Phosphate [cytosol] + Staphyloferrin A [extracellular space] | several | - | k141_1098_103 and k141_830_93 and k141_830_96 | -
Sulfate transport in via proton symport | H+ [extracellular space] + Sulfate [extracellular space] -> H+ [cytosol] + Sulfate [cytosol] | several | - | k141_1098_63 | -
Spermidine transport via ABC system | ATP [cytosol] + H2O [cytosol] + Spermidine [extracellular space] -> ADP [cytosol] + H+ [cytosol] + Phosphate [cytosol] + Spermidine [cytosol] | several | 3.6.3.31 | k141_1014_31 or k141_1014_33 or (k141_1014_31 and k141_1014_32 and k141_1014_33) or (k141_1014_31 and k141_1014_33 and k141_1014_34) or (k141_1014_31 and k141_1014_32 and k141_1014_33 and k141_1014_34) | -
Sucrose ABC transporter (periplasm) | ATP [cytosol] + H2O [cytosol] + Sucrose [periplasm] -> ADP [cytosol] + H+ [cytosol] + Phosphate [cytosol] + Sucrose [cytosol] | several | - | k141_1084_57 | -
Sucrose transport via PEP:Pyr PTS | Phosphoenolpyruvate [cytosol] + Sucrose [extracellular space] -> Pyruvate [cytosol] + Sucrose 6-phosphate [cytosol] | several | - | k141_224_102 or k141_960_25 or (k141_224_102 and k141_460_24) or (k141_224_102 and k141_960_25) | -
Sulfate transport via ABC system | ATP [cytosol] + H2O [cytosol] + Sulfate [extracellular space] -> ADP [cytosol] + H+ [cytosol] + Phosphate [cytosol] + Sulfate [cytosol] | several | 3.6.3.25 | k141_1098_63 or k141_1147_188 or k141_224_105 or k141_359_252 or k141_622_7 or (k141_359_252 and k141_622_6) or (k141_622_6 and k141_622_7) or (k141_1147_47 and k141_224_105 and k141_224_106 and k141_224_107) or (k141_1147_47 and k141_224_105 and k141_224_106 and k141_224_107 and k141_776_173) | -
Sulfur diffusion | Sulfur [extracellular space] <-> Sulfur [cytosol] | several | - | none (spontaneous) | -
Taurine transport via ABC system | ATP [cytosol] + H2O [cytosol] + Taurine [extracellular space] -> ADP [cytosol] + H+ [cytosol] + Phosphate [cytosol] + Taurine [cytosol] | several | 3.6.3.36 | k141_1084_147 or k141_1084_152 | -
Thymidine transport in via proton symport | H+ [extracellular space] + Thymidine [extracellular space] -> H+ [cytosol] + Thymidine [cytosol] | several | - | k141_224_96 or k141_359_154 | -
L threonine reversible transport via proton symport | H+ [extracellular space] + L-Threonine [extracellular space] -> H+ [cytosol] + L-Threonine [cytosol] | several | - | k141_1098_225 or k141_776_436 | -
Trehalose  transport via ABC system | ATP [cytosol] + H2O [cytosol] + Trehalose [extracellular space] -> ADP [cytosol] + H+ [cytosol] + Phosphate [cytosol] + Trehalose [cytosol] | several | - | k141_1014_33 and k141_1020_72 and k141_1084_57 | -
Trehalose transport via PEP:Pyr PTS | Phosphoenolpyruvate [cytosol] + Trehalose [extracellular space] -> Pyruvate [cytosol] + Alpha,alpha'-Trehalose 6-phosphate [cytosol] | several | 2.7.1.69 | k141_830_61 or (k141_224_102 and k141_805_26) or (k141_224_102 and k141_960_25) | -
L tryptophan reversible transport via proton symport | H+ [extracellular space] + L-Tryptophan [extracellular space] -> H+ [cytosol] + L-Tryptophan [cytosol] | several | - | k141_1098_225 or k141_776_418 or k141_776_436 | -
Thiosulfate transport via ABC system | ATP [cytosol] + H2O [cytosol] + Thiosulfate [extracellular space] -> ADP [cytosol] + H+ [cytosol] + Phosphate [cytosol] + Thiosulfate [cytosol] | several | 3.6.3.25 | k141_359_252 or k141_622_7 or (k141_359_252 and k141_622_6) or (k141_622_6 and k141_622_7) or (k141_1147_47 and k141_224_105 and k141_224_106 and k141_224_107 and k141_776_173) | -
Trithionate transport | Trithionate [extracellular space] -> Trithionate [periplasm] | several | - | - | -
Tetracyline/H+ Antiport | H+ [extracellular space] + Tetracycline [cytosol] -> H+ [cytosol] + Tetracycline [extracellular space] | several | - | k141_776_507 | -
L tyrosine reversible transport via proton symport | H+ [extracellular space] + L-Tyrosine [extracellular space] -> H+ [cytosol] + L-Tyrosine [cytosol] | several | - | k141_1098_225 or k141_776_418 or k141_776_436 | -
Urate permease | H+ [extracellular space] + Urate [extracellular space] -> H+ [cytosol] + Urate [cytosol] | several | - | k141_830_184 | -
Uracil transport in via proton symport | H+ [extracellular space] + Uracil [extracellular space] -> H+ [cytosol] + Uracil [cytosol] | several | - | k141_776_396 or k141_830_184 | -
L-valine transport via ABC system | ATP [cytosol] + H2O [cytosol] + L-Valine [extracellular space] -> ADP [cytosol] + H+ [cytosol] + Phosphate [cytosol] + L-Valine [cytosol] | several | - | k141_1084_91 or k141_1098_341 or k141_1166_41 or k141_359_315 or k141_622_86 or k141_830_154 | -
L valine reversible transport via proton symport | H+ [extracellular space] + L-Valine [extracellular space] -> H+ [cytosol] + L-Valine [cytosol] | several | - | k141_1098_225 or k141_904_47 | -
Xanthine transport in via proton symport | H+ [extracellular space] + Xanthine [extracellular space] -> H+ [cytosol] + Xanthine [cytosol] | several | - | k141_776_396 or k141_830_184 | -
D-xylose transport via ABC system | ATP [cytosol] + H2O [cytosol] + D-Xylose [extracellular space] -> ADP [cytosol] + H+ [cytosol] + Phosphate [cytosol] + D-Xylose [cytosol] | several | - | (k141_776_298 and k141_776_304) or (k141_904_21 and k141_904_22) or (k141_776_295 and k141_776_296 and k141_830_203 and k141_830_207) | -
D-xylose transport in via proton symport | H+ [extracellular space] + D-Xylose [extracellular space] -> H+ [cytosol] + D-Xylose [cytosol] | several | - | k141_1014_127 or k141_1147_42 | -
Facilitated diffusion | Folate [extracellular space] -> Folate [cytosol] | several | - | - | -
Acetoin transport via ABC system | R Acetoin [extracellular space] + ATP [cytosol] + H2O [cytosol] -> R Acetoin [cytosol] + ADP [cytosol] + H+ [cytosol] + Phosphate [cytosol] | several | - | k141_1098_188 | -
Acetoin efflux  via ABC system | R Acetoin [cytosol] + ATP [cytosol] + H2O [cytosol] -> R Acetoin [extracellular space] + ADP [cytosol] + H+ [cytosol] + Phosphate [cytosol] | several | - | k141_1098_188 | -
Arginineornithine antiporter | L-Arginine [extracellular space] + L Ornithine [cytosol] <-> L-Arginine [cytosol] + L Ornithine [extracellular space] | several | - | k141_776_11 or k141_830_83 | -
Ornithine transport in via proton symport | H+ [extracellular space] + L Ornithine [extracellular space] -> H+ [cytosol] + L Ornithine [cytosol] | several | - | k141_776_11 | -
Cadminum transport out via antiport | Cadmium [cytosol] + H+ [extracellular space] + Potassium [extracellular space] -> Cadmium [extracellular space] + H+ [cytosol] + Potassium [cytosol] | several | - | k141_460_30 | -
Potassium transport via uniport (facilitated diffusion) | Potassium [extracellular space] <-> Potassium [cytosol] | several | - | k141_299_35 | -
NAKtr | Potassium [cytosol] + Sodium [extracellular space] -> Potassium [extracellular space] + Sodium [cytosol] | several | - | k141_805_71 | -
Potassium ABC transporter | ATP [cytosol] + H2O [cytosol] + Potassium [extracellular space] -> ADP [cytosol] + H+ [cytosol] + Potassium [cytosol] + Phosphate [cytosol] | several | 3.6.3.10, 3.6.3.12 | k141_776_45 or k141_776_46 or (k141_776_45 and k141_776_46) or (k141_776_44 and k141_776_45 and k141_776_46) | -
Ammonium transport out via K+ antiport | Potassium [cytosol] + Ammonium [extracellular space] -> Potassium [extracellular space] + Ammonium [cytosol] | several | - | k141_1020_128 | -
Zinc transport out via antiport | H+ [extracellular space] + Potassium [extracellular space] + Zinc [cytosol] -> H+ [cytosol] + Potassium [cytosol] + Zinc [extracellular space] | several | - | k141_460_30 | -
Citrate transport in via Zn complex | Citrate [extracellular space] + H+ [extracellular space] + Zinc [extracellular space] -> Citrate [cytosol] + H+ [cytosol] + Zinc [cytosol] | several | - | k141_359_159 | -
Zinc transport via ABC system | ATP [cytosol] + H2O [cytosol] + Zinc [extracellular space] -> ADP [cytosol] + H+ [cytosol] + Phosphate [cytosol] + Zinc [cytosol] | several | 3.6.3.5 | k141_1084_43 or k141_1098_118 or k141_1098_38 or (k141_1098_117 and k141_1098_118) or (k141_1098_118 and k141_1098_39) or (k141_1098_37 and k141_1098_38) or (k141_1098_38 and k141_359_81) or (k141_830_106 and k141_830_107 and k141_830_108 and k141_830_109 and k141_830_110) | -
Choline transport via ABC system | ATP [cytosol] + Choline [extracellular space] + H2O [cytosol] -> ADP [cytosol] + Choline [cytosol] + H+ [cytosol] + Phosphate [cytosol] | several | - | k141_1166_18 or (k141_1166_17 and k141_1166_18) or (k141_1166_18 and k141_776_360) | -
T00114b | ATP [cytosol] + Choline [cytosol] + H2O [cytosol] -> ADP [cytosol] + Choline [extracellular space] + H+ [cytosol] + Phosphate [cytosol] | several | - | k141_1166_17 and k141_1166_18 | -
Citrate transport in via Mg complex | Citrate [extracellular space] + H+ [extracellular space] + Magnesium [extracellular space] -> Citrate [cytosol] + H+ [cytosol] + Magnesium [cytosol] | several | - | k141_359_159 | -
Magnesium transport in/out via permease (no H+) | Magnesium [cytosol] <-> Magnesium [extracellular space] | several | - | k141_1062_143 or k141_1062_33 or k141_776_187 or k141_776_403 or k141_830_73 | -
Isocitrate transport in via Mg complex | H+ [extracellular space] + Isocitrate [extracellular space] + Magnesium [extracellular space] -> H+ [cytosol] + Isocitrate [cytosol] + Magnesium [cytosol] | several | - | k141_359_159 | -
Citrate transport in via Mn complex | Citrate [extracellular space] + H+ [extracellular space] + Manganese [extracellular space] -> Citrate [cytosol] + H+ [cytosol] + Manganese [cytosol] | several | - | k141_359_159 | -
T0034b | ATP [cytosol] + H2O [cytosol] + Manganese [cytosol] -> ADP [cytosol] + H+ [cytosol] + Manganese [extracellular space] + Phosphate [cytosol] | several | 3.6.3.35 | k141_1098_39 | -
Manganese transport via ABC system | ATP [cytosol] + H2O [cytosol] + Manganese [extracellular space] -> ADP [cytosol] + H+ [cytosol] + Manganese [cytosol] + Phosphate [cytosol] | several | 3.6.3.35 | k141_1014_22 or k141_1098_118 or (k141_1098_118 and k141_1098_119) or (k141_1098_117 and k141_1098_120 and k141_1098_38) or (k141_1098_117 and k141_1098_120 and k141_1166_111) | -
Citrate transport in via Ni complex | Citrate [extracellular space] + H+ [extracellular space] + Nickel [extracellular space] -> Citrate [cytosol] + H+ [cytosol] + Nickel [cytosol] | several | - | k141_359_159 | -
Nickel transport in/out via permease(noH+) | Nickel [cytosol] <-> Nickel [extracellular space] | several | - | k141_776_187 | -
Nickel transport via ABC system | ATP [cytosol] + H2O [cytosol] + Nickel [extracellular space] -> ADP [cytosol] + H+ [cytosol] + Nickel [cytosol] + Phosphate [cytosol] | several | 3.6.3.24 | k141_359_315 or k141_830_108 or (k141_10_11 and k141_776_299 and k141_830_108 and k141_830_110 and k141_830_204) or (k141_830_106 and k141_830_107 and k141_830_108 and k141_830_109 and k141_830_110) | -
Citrate transport in via Co complex | Citrate [extracellular space] + Co2+ [extracellular space] + H+ [extracellular space] -> Citrate [cytosol] + Co2+ [cytosol] + H+ [cytosol] | several | - | k141_359_159 | -
Cobalt (Co+2) transport via diffusion (extracellular to cytoplasm) | Co2+ [cytosol] <-> Co2+ [extracellular space] | several | - | k141_1062_33 or k141_776_187 | -
Cobalt transport via ABC system | ATP [cytosol] + Co2+ [extracellular space] + H2O [cytosol] -> ADP [cytosol] + Co2+ [cytosol] + H+ [cytosol] + Phosphate [cytosol] | several | - | k141_1098_118 or k141_776_83 or (k141_776_239 and k141_776_40) or (k141_830_106 and k141_830_107 and k141_830_108 and k141_830_109 and k141_830_110) | -
Copper transport via ABC system | ATP [cytosol] + Copper [extracellular space] + H2O [cytosol] -> ADP [cytosol] + Copper [cytosol] + H+ [cytosol] + Phosphate [cytosol] | several | 3.6.3.4 | k141_805_76 | -
Copper export via ATPase | ATP [cytosol] + Copper [cytosol] + H2O [cytosol] -> ADP [cytosol] + Copper [extracellular space] + H+ [cytosol] + Phosphate [cytosol] | several | 3.6.3.4 | k141_805_76 | -
LACLt2 | L-Lactate [extracellular space] <-> L-Lactate [cytosol] | several | - | k141_1062_14 | -
L LACt3 | H+ [extracellular space] + L-Lactate [cytosol] -> H+ [cytosol] + L-Lactate [extracellular space] | several | - | k141_776_340 | -
Malate HNa lactate antiporter | 2 H+ [extracellular space] + L-Lactate [cytosol] + L-Malate [extracellular space] + Sodium [cytosol] -> 2 H+ [cytosol] + L-Lactate [extracellular space] + L-Malate [cytosol] + Sodium [extracellular space] | several | - | k141_776_105 | -
Molybdate transport via ABC system | ATP [cytosol] + H2O [cytosol] + Molybdate [extracellular space] -> ADP [cytosol] + H+ [cytosol] + Molybdate [cytosol] + Phosphate [cytosol] | several | 3.6.3.29 | k141_359_252 or k141_622_6 or k141_622_7 or (k141_224_108 and k141_622_6) or (k141_359_252 and k141_622_6) or (k141_622_5 and k141_622_6) or (k141_622_6 and k141_622_7) or (k141_622_7 and k141_776_361) or (k141_587_3 and k141_622_5 and k141_622_6) or (k141_622_5 and k141_622_6 and k141_622_7) | -
T06232b | ATP [cytosol] + H2O [cytosol] + Molybdate [cytosol] -> ADP [cytosol] + H+ [cytosol] + Molybdate [extracellular space] + Phosphate [cytosol] | several | 3.6.3.29 | k141_622_6 | -
Nitrite transport in via proton symport, reversible | H+ [extracellular space] + Nitrite [extracellular space] -> H+ [cytosol] + Nitrite [cytosol] | several | - | k141_622_112 | -
Nitrite transport out via proton antiport | H+ [extracellular space] + Nitrite [cytosol] -> H+ [cytosol] + Nitrite [extracellular space] | several | - | k141_622_112 | -
D-ribose transport via ABC system | ATP [cytosol] + H2O [cytosol] + D-Ribose [extracellular space] -> ADP [cytosol] + H+ [cytosol] + Phosphate [cytosol] + D-Ribose [cytosol] | several | 3.6.3.17 | k141_1084_57 or k141_904_22 or (k141_1084_58 and k141_1084_59) or (k141_904_21 and k141_904_22) or (k141_1014_33 and k141_1020_72 and k141_1084_57) or (k141_904_21 and k141_904_22 and k141_904_23) or (k141_904_20 and k141_904_21 and k141_904_22 and k141_904_23) | -
D ribose transport out via ABC system | ATP [cytosol] + H2O [cytosol] + D-Ribose [cytosol] -> ADP [cytosol] + H+ [cytosol] + Phosphate [cytosol] + D-Ribose [extracellular space] | several | - | k141_904_20 and k141_904_21 and k141_904_22 and k141_904_23 | -

Subsystem: Transport